Gut microbiome atlas model msp_0055: D-Arginine and D-ornithine metabolism
Organism: Firmicutes bacterium CAG:65 / [Clostridium] sp. 2789STDY5608883 (metagenomic species pangenome msp_0055)
3 reactions.
The model file names no subsystems; reactions are grouped by the subsystem or pathway that their identifiers have in BiGG, VMH, KEGG or MetaCyc, so a group may be only a fragment of its pathway.

1. D-Ornithine:oxygen oxidoreductase (deaminating) (rxn01778), EC 1.4.3.3
   H2O + O2 + D-Ornithine => NH3 + H2O2 + 2-Oxo-5-aminovalerate  (cytosol)

2. D-Arginine:oxygen oxidoreductase (deaminating) (rxn02091), EC 1.4.3.3
   H2O + O2 + D-Arginine => NH3 + H2O2 + 2-Oxo-5-guanidinopentanoate  (cytosol)

3. D-threo-2,4-diaminopentanoate:NADP+ oxidoreductase(phosphorylating) (rxn02931), EC 1.2.1.12, 1.4.1.12
   H2O + NADP + 2,4-Diaminopentanoate <=> NADPH + NH3 + H+ + 2-Amino-4-oxopentanoate  (cytosol)